AGORA2 Escherichia coli 3 3884: Folate metabolism
Organism: Escherichia coli 3 3884
29 reactions and 33 genes.

reaction | equation | compartment | EC | gene rule | PMID
4-amino-4-deoxychorismate synthase | chorismate + L-glutamine → 4-amino-4-deoxychorismate + L-glutamate | cytosol | 2.6.1.85 | 869689.4.2926_21.peg or 869689.4.683_22.peg | -
4-aminobenzoate synthase | 4-amino-4-deoxychorismate → 4-Aminobenzoate + H+ + Pyruvate | cytosol | 4.1.3.38 | 869689.4.1404.peg | -
dihydropteroate synthase | 2-Amino-4-hydroxy-6-hydroxymethyl-7,8-dihydropteridine + 4-Aminobenzoate → Dihydropteroate + H2O | cytosol | 2.5.1.15 | (WP_000764731.1 or EC33884_RS14265) or WP_000445253.1 | -
dihydrofolate synthase | ATP + Dihydropteroate + L-glutamate → ADP + 7,8-Dihydrofolate + H+ + phosphate | cytosol | 6.3.2.12 | 869689.4.3572_11_19.peg | -
dihydrofolate reductase | 7,8-Dihydrofolate + NADP+ ⇌ Folate + NADPH | cytosol | 1.5.1.3 | EC33884_RS02430 or (WP_000624375.1 or EC33884_RS22265) | -
Dihydrofolate Reductase | 7,8-Dihydrofolate + H+ + NADPH ⇌ NADP+ + 5,6,7,8-Tetrahydrofolate | cytosol | 1.5.1.3 | 869689.4.4336_12.peg | -
5-Formyltetrahydrofolate:L-glutamate N-formiminotransferase | 5-formyltetrahydrofolate(2-) + L-glutamate ⇌ H+ + N-Formyl-L-glutamate + 5,6,7,8-Tetrahydrofolate | cytosol | - | EC33884_RS14800 or WP_000004454.1 | -
TetrahydrofolateL-glutamate gamma-ligase (ADP-forming) | ATP + L-glutamate + 5,6,7,8-Tetrahydrofolate → ADP + H+ + phosphate + Tetrahydrofolyl-[Glu](2) | cytosol | 6.3.2.17 | 869689.4.3572_11_19.peg | -
Glutamate formiminotransferase (EC 2.1.2.5) @ Glutamate formyltransferase | 5-Formiminotetrahydrofolate + L-glutamate ⇌ N-Formimidoyl-L-glutamate + H+ + 5,6,7,8-Tetrahydrofolate | cytosol | 2.1.2.5 | EC33884_RS14800 or WP_000004454.1 | -
Glycine Cleavage System | Glycine + NAD+ + 5,6,7,8-Tetrahydrofolate → CO2 + 5,10-Methylenetetrahydrofolate + NADH + Ammonium | cytosol | 2.1.2.10 | WP_000173474.1 or WP_001028614.1 or EC33884_RS19285 | -
methylenetetrahydrofolate reductase NADPH2 | 5-Methyltetrahydrofolate + NADP+ ⇌ 2 H+ + 5,10-Methylenetetrahydrofolate + NADPH | cytosol | 1.5.1.20 | WP_000007523.1 or EC33884_RS24870 | -
Methylenetetrahydrofolate Dehydrogenase (NADP) | 5,10-Methylenetetrahydrofolate + NADP+ ⇌ 5,10-Methenyltetrahydrofolate + NADPH | cytosol | 1.5.1.5 | EC33884_RS10725 and EC33884_RS10725 | -
aminomethyltransferase | 5-formyltetrahydrofolate(2-) + H+ ⇌ H2O + 5,10-Methenyltetrahydrofolate | cytosol | - | WP_000173474.1 or EC33884_RS19285 or WP_001028614.1 | -
Methenyltetrahydrofolate Cyclohydrolase | H2O + 5,10-Methenyltetrahydrofolate ⇌ 10-Formyltetrahydrofolate + H+ | cytosol | 3.5.4.9 | EC33884_RS10725 and EC33884_RS10725 | -
Folylpolyglutamate Synthetase (10Fthf) | 10-Formyltetrahydrofolate + ATP + 4 L-glutamate → 10-formyltetrahydrofolate-[Glu](5) + ADP + 3 H2O + H+ + phosphate | cytosol | 6.3.2.17 | EC33884_RS18390 and EC33884_RS18390 | -
formyltetrahydrofolate deformylase | 10-Formyltetrahydrofolate + H2O → Formate + H+ + 5,6,7,8-Tetrahydrofolate | cytosol | 3.5.1.10 | EC33884_RS06570 or WP_000555849.1 | -
rxn03005 | N2-Formyl-N1-(5-phospho-D-ribosyl)glycinamide + 2 H+ + 5,6,7,8-Tetrahydrofolate ⇌ N1-(5-Phospho-D-ribosyl)glycinamide + H2O + 5,10-Methenyltetrahydrofolate | cytosol | - | WP_000173474.1 or EC33884_RS19285 or WP_001028614.1 | -
dihydropteroate synthase | 2-Amino-4-hydroxy-6-hydroxymethyl-7,8-dihydropteridine diphosphate + 4-Aminobenzoate → Dihydropteroate + Diphosphate | cytosol | 2.5.1.15 | 869689.4.2768.peg | -
alkaline phosphatase (Dihydroneopterin) | 7,8-dihydroneopterin 3-triphosphate(4-) + 3 H2O → Dihydroneopterin + 2 H+ + 3 phosphate | cytosol | 3.1.3.1 | WP_001297128.1 or EC33884_RS11445 | -
dihydroneopterin aldolase | Dihydroneopterin → 2-Amino-4-hydroxy-6-hydroxymethyl-7,8-dihydropteridine + glycolaldehyde | cytosol | 4.1.2.25 | 869689.4.2593_7.peg | -
2-amino-4-hydroxy-6-hydroxymethyldihydropteridine diphosphokinase | 2-Amino-4-hydroxy-6-hydroxymethyl-7,8-dihydropteridine + ATP → 2-Amino-4-hydroxy-6-hydroxymethyl-7,8-dihydropteridine diphosphate + AMP + H+ | cytosol | 2.7.6.3 | 869689.4.4241.peg | -
Meso-diaminopimelate D-dehydrogenase | meso-2,6-Diaminoheptanedioate + H2O + NADP+ ⇌ H+ + L-2-Amino-6-oxopimelate + NADPH + Ammonium | cytosol | 1.4.1.16 | 869689.4.4063.peg | -
Dihydroneopterin triphosphate pyrophosphatase | 7,8-dihydroneopterin 3-triphosphate(4-) + H2O → Dihydroneopterin monophosphate + H+ + Diphosphate | cytosol | 3.6.1.- | - | -
Dihydroneopterin monophosphate dephosphorylase | Dihydroneopterin monophosphate + H2O → Dihydroneopterin + phosphate | cytosol | 3.6.1.- | - | -
5-Formethyltetrahydrofolate Cyclo-Ligase | 5-formyltetrahydrofolate(2-) + ATP → ADP + 5,10-Methenyltetrahydrofolate + phosphate | cytosol | 6.3.3.2 | WP_000192748.1 or EC33884_RS21310 | -
GTP 7, 8-8, 9-Dihydrolase | GTP + H2O → Formamidopyrimidine nucleoside triphosphate | cytosol | 3.5.4.16 | EC33884_RS17520 or (WP_001065694.1 or EC33884_RS26390) | -
Formamidopyrimidine Nucleoside Triphosphate 7, 8-8, 9-Dihydrolase | Formamidopyrimidine nucleoside triphosphate + H2O → 2,5-Diaminopyrimidine nucleoside triphosphate + Formate + H+ | cytosol | 3.5.4.16 | EC33884_RS17520 or (EC33884_RS26390 or WP_001065694.1) | -
GTP 7, 8-8, 9-Dihydrolase | 2,5-Diaminopyrimidine nucleoside triphosphate → 2,5-Diamino-6-(5-triphosphoryl-3,4-trihydroxy-2-oxopentyl)- amino-4-oxopyrimidine | cytosol | 3.5.4.16 | EC33884_RS17520 or (WP_001065694.1 or EC33884_RS26390) | -
2-Amino-4-Hydroxy-6- (Erythro-1, 2, 3-Trihydroxypropyl) Dihydropteridine Triphosphate 7, 8-8, 9-Dihydrolase | 7,8-dihydroneopterin 3-triphosphate(4-) + H2O → 2,5-Diamino-6-(5-triphosphoryl-3,4-trihydroxy-2-oxopentyl)- amino-4-oxopyrimidine | cytosol | 3.5.4.16 | EC33884_RS17520 or (EC33884_RS26390 or WP_001065694.1) | -